# Cyanoamino acid metabolism - Francisella philomiragia O#319-067
KEGG pathway fpx00460
Organism: Francisella philomiragia O#319-067 (Prokaryotes > Bacteria > other Gammaproteobacteria > Francisella)
The steps and any description are KEGG's general ones. This genome's genes are matched to them by orthology.
Class: Metabolism > Metabolism of other amino acids

Reactions:
  L-Asparagine => L-Aspartate. L-Asparagine + H2O <=> L-Aspartate + Ammonia (R00485, EC 3.5.1.1). Catalysed by L-asparaginase: ansA (KU46_1095), KU46_1782; L-asparaginase / beta-aspartyl-peptidase: KU46_1824.
  3-Cyano-L-alanine => gamma-Glutamyl-beta-cyanoalanine. 3-Cyano-L-alanine + L-Glutamate <=> gamma-Glutamyl-beta-cyanoalanine + H2O (R03970, EC 2.3.2.2). Catalysed by gamma-glutamyltranspeptidase / glutathione hydrolase: ggt (KU46_1332).
  3-Aminopropiononitrile => gamma-Glutamyl-beta-aminopropiononitrile. 3-Aminopropiononitrile + L-Glutamate <=> gamma-Glutamyl-beta-aminopropiononitrile + H2O (R03971, EC 2.3.2.2). Catalysed by gamma-glutamyltranspeptidase / glutathione hydrolase: ggt.
  Glycine <=> L-Serine. 5,10-Methylenetetrahydrofolate + Glycine + H2O <=> Tetrahydrofolate + L-Serine (R00945, EC 2.1.2.1). Catalysed by glycine hydroxymethyltransferase: KU46_1884.
